BiGGr 562_50214: Valine, leucine, and isoleucine metabolism
Organism: Escherichia coli (genome 562.50214)
16 reactions and 16 genes.
The model file names no subsystems; reactions are grouped by the subsystem or pathway that their identifiers have in BiGG, VMH, KEGG or MetaCyc, so a group may be only a fragment of its pathway.

- (2R,3S)-3-isopropylmalate(2-) + NAD(1-) -> (2S)-2-isopropyl-3-oxosuccinate(2-) + hydron + NADH(2-) in the cytosol. 3-isopropylmalate dehydrogenase (EC 1.1.1.85), encoded by JFBCMFDJ_04643 or JFBCMFDJ_02761. Rhea 10892.
- (2S)-2-isopropyl-3-oxosuccinate(2-) + hydron -> 4-methyl-2-oxopentanoate + CO2 in the cytosol. 2-Oxo-4-methyl-3-carboxypentanoate decarboxylation (EC 1.1.1.85), spontaneous (no gene). Rhea 25078.
- 4-methyl-2-oxopentanoate + L-glutamate(1-) -> 2-oxoglutarate(2-) + L-leucine zwitterion in the cytosol. leucine transaminase (irreversible) (EC 2.6.1.42, 2.6.1.6, 2.6.1.67), encoded by JFBCMFDJ_00678 or JFBCMFDJ_00373. Rhea 18321.
- 2-oxoglutarate(2-) + L-isoleucine zwitterion <-> (S)-3-methyl-2-oxovalerate + L-glutamate(1-) in the cytosol. isoleucine transaminase (EC 2.6.1.42), encoded by JFBCMFDJ_00678. Rhea 24801.
- 2-oxoglutarate(2-) + L-valine zwitterion <-> 3-methyl-2-oxobutanoate + L-glutamate(1-) in the cytosol. valine transaminase (EC 2.6.1.42, 2.6.1.6), encoded by JFBCMFDJ_00678. Rhea 24813.
- 3-methyl-2-oxobutanoate + acetyl-CoA(4-) + H2O -> (2S)-2-isopropylmalate(2-) + coenzyme A(4-) + hydron in the cytosol. 2-isopropylmalate synthase (EC 2.3.3.13), encoded by JFBCMFDJ_04642. Rhea 21524.
- 2-isopropylmaleate(2-) + H2O <-> (2S)-2-isopropylmalate(2-) in the cytosol. 2-isopropylmalate hydratase (EC 4.2.1.33), encoded by JFBCMFDJ_04645 and JFBCMFDJ_04644. Rhea 16293.
- 2-oxobutanoate + hydron + pyruvate -> (S)-2-acetyl-2-hydroxybutanoate + CO2 in the cytosol. 2-aceto-2-hydroxybutanoate synthase (EC 2.2.1.6), encoded by (JFBCMFDJ_00781 and JFBCMFDJ_00780) or (JFBCMFDJ_04640 and JFBCMFDJ_04639). Rhea 27654.
- (S)-2-acetyl-2-hydroxybutanoate + hydron + NADPH(4-) <-> (2R,3R)-2,3-dihydroxy-3-methylpentanoate + NADP(3-) in the cytosol. ketol-acid reductoisomerase (2-Acetolactate) (EC 1.1.1.86), encoded by JFBCMFDJ_00674. Rhea 13493.
- (2R,3R)-2,3-dihydroxy-3-methylpentanoate -> (S)-3-methyl-2-oxovalerate + H2O in the cytosol. Dihydroxy-acid dehydratase (2,3-dihydroxy-3-methylpentanoate) (EC 4.2.1.9), encoded by JFBCMFDJ_00677. Rhea 27694.
- (R)-2,3-dihydroxy-3-methylbutanoate + NADP(3-) <-> (2S)-2-hydroxy-2-methyl-3-oxobutanoate + hydron + NADPH(4-) in the cytosol. ketol-acid reductoisomerase (2,3-dihydroxy-3-methylbutanoate) (EC 1.1.1.383, 1.1.1.86), encoded by JFBCMFDJ_00674. Rhea 22068.
- hydron + 2 pyruvate -> (2S)-2-hydroxy-2-methyl-3-oxobutanoate + CO2 in the cytosol. acetolactate synthase (EC 2.2.1.6), encoded by (JFBCMFDJ_04640 and JFBCMFDJ_04639) or (JFBCMFDJ_00781 and JFBCMFDJ_00780). Rhea 25249.
- 3-methyl-2-oxobutanoate + L-alanine <-> pyruvate + L-valine zwitterion in the cytosol. Valine-pyruvate aminotransferase (EC 2.6.1.66), encoded by JFBCMFDJ_00888. Rhea 22912.
- (R)-2,3-dihydroxy-3-methylbutanoate -> 3-methyl-2-oxobutanoate + H2O in the cytosol. dihydroxy-acid dehydratase (2,3-dihydroxy-3-methylbutanoate) (EC 4.2.1.9), encoded by JFBCMFDJ_00677. Rhea 24809.
- (2R,3S)-3-isopropylmalate(2-) <-> 2-isopropylmaleate(2-) + H2O in the cytosol. 3-isopropylmalate dehydratase (EC 4.2.1.33), encoded by JFBCMFDJ_04645 and JFBCMFDJ_04644. Rhea 10676.
- L-threonine zwitterion -> 2-oxobutanoate + ammonium in the cytosol. L-threonine deaminase (EC 4.3.1.19), encoded by JFBCMFDJ_00676 or JFBCMFDJ_01418. Rhea 22108.

Genes: JFBCMFDJ_00678, JFBCMFDJ_04645, JFBCMFDJ_04644, JFBCMFDJ_00781, JFBCMFDJ_00780, JFBCMFDJ_04640, JFBCMFDJ_04639, JFBCMFDJ_00677, JFBCMFDJ_00373, JFBCMFDJ_04643, JFBCMFDJ_02761, JFBCMFDJ_00674, JFBCMFDJ_04642, JFBCMFDJ_00676, JFBCMFDJ_01418, JFBCMFDJ_00888